Gut microbiome atlas model msp_0385: Taurine and hypotaurine metabolism
Organism: [Ruminococcaceae] bacterium D16 / Clostridiales bacterium Choco116 (metagenomic species pangenome msp_0385)
3 reactions.
The model file names no subsystems; reactions are grouped by the subsystem or pathway that their identifiers have in BiGG, VMH, KEGG or MetaCyc, so a group may be only a fragment of its pathway.

reaction | equation | compartment | EC | gene rule | PMID
rxn00173: Acetyl-CoA:orthophosphate acetyltransferase | Phosphate + Acetyl-CoA + H+ ⇌ CoA + Acetylphosphate | cytosol | 2.3.1.8 | - | -
rxn00225: ATP:acetate phosphotransferase | ADP + Acetylphosphate → ATP + Acetate + H+ | cytosol | 2.7.2.1, 2.7.2.15 | - | -
rxn06025: (5-Glutamyl)-peptide:amino-acid 5-glutamyltransferase | H+ + Taurine + (5-L-Glutamyl)-peptide ⇌ 5-Glutamyl-taurine + Peptide | cytosol | 2.3.2.2 | - | -